Results_151015_negative_control_0.25_iMM904_NADcorrected_1127_FTHFLm (tlawrence3/Tasmanian-Devil): Transport, Endoplasmic Reticular
Organism: Saccharomyces cerevisiae S288C
10 reactions.
The model file names no subsystems; reactions are grouped by the subsystem or pathway that their identifiers have in BiGG, VMH, KEGG or MetaCyc, so a group may be only a fragment of its pathway.

reaction | equation | compartment | EC | gene rule | PMID
6 phospho D glucono 1 5 lactone endoplasmic reticular transport via diffusion | 6 phospho D glucono 1 5 lactone [cytosol] <=> 6 phospho D glucono 1 5 lactone [endoplasmic reticulum] | several | - | - | -
Dolichol phosphate endoplasmic reticular transport via proton symport | Dolichol_phosphate [cytosol] + H [cytosol] <=> Dolichol_phosphate [endoplasmic reticulum] + H [endoplasmic reticulum] | several | - | - | -
Ergosterol endoplasmic reticular transport | Ergosterol [endoplasmic reticulum] <=> Ergosterol [cytosol] | several | - | - | -
Ergosta 5 6 22 24  28  tetraen 3beta ol endoplamic reticular transport | Ergosta 5 7 22 24 28 tetraen 3beta ol [cytosol] <=> Ergosta 5 7 22 24 28 tetraen 3beta ol [endoplasmic reticulum] | several | - | - | -
Glucose 6 phosphate endoplasmic reticular transport via diffusion | D Glucose 6 phosphate [cytosol] <=> D Glucose 6 phosphate [endoplasmic reticulum] | several | - | - | -
H2O endoplasmic reticulum transport | H2O [cytosol] <=> H2O [endoplasmic reticulum] | several | - | - | -
Mannan endoplasmic reticulum transport via diffusion | Mannan [cytosol] <=> Mannan [endoplasmic reticulum] | several | - | - | -
O2  transport  endoplasmic reticulum | O2 [cytosol] <=> O2 [endoplasmic reticulum] | several | - | - | -
Squalene 2 3 epoxide endoplamic reticular transport | S Squalene 2 3 epoxide [endoplasmic reticulum] <=> S Squalene 2 3 epoxide [cytosol] | several | - | - | -
Squalene endoplamic reticular transport | Squalene [cytosol] <=> Squalene [endoplasmic reticulum] | several | - | - | -